# Biotin metabolism - Novosphingobium sp. ES2-1
KEGG pathway novo00780
Organism: Novosphingobium sp. ES2-1 (Prokaryotes > Bacteria > Alphaproteobacteria > Novosphingobium)
Projected from a reference pathway through KEGG orthologs, so not all of it need apply to this organism.
Only part of this genome's gene assignments is listed here.
Class: Metabolism > Metabolism of cofactors and vitamins

Biotin (vitamin H or vitamin B7) is the essential cofactor of biotin-dependent carboxylases, such as pyruvate carboxylase and acetyl-CoA carboxylase. Mammals cannot synthesize biotin, while in bacteria, fungi, and plants it is synthesized from pimelate thioester through different pathways. In E. coli and many organisms, pimelate thioester is derived from malonyl-ACP. The pathway starts with the methylation to malonyl-ACP methyl ester, followed by the fatty acid chain elongation cycle to form pimeloyl-ACP methyl ester, which is then demethylated to form pimeloyl-ACP. Pimeloyl-ACP is converted to biotin through the final four steps in the biotin bicyclic ring assembly, which are conserved among biotin-producing organisms. In B. subtilis, biotin is derived from pimeloyl-ACP formed by oxidative cleavage of long-chain acyl-ACPs. Some bacteria synthesize biotin from pimeloyl-CoA derived from pimelate. Biotin is covalently attached to biotin-dependent carboxylase by biotin protein ligase, also known as holocarboxylase synthase in mammals, to form an active holocarboxylase. After degradation of the biotinylated carboxylase into biocytin, it is further degraded by biotinidase to release free biotin, which is recycled in holocarboxylase synthesis. Biotin is catabolized by beta-oxidation of the valeric acid side chain or oxidation of sulfur in the heterocyclic ring.

Biotin biosynthesis, pimeloyl-ACP/CoA => biotin (module M00123, complete in this genome)
(1) Pimeloyl-[acyl-carrier protein] => 8-Amino-7-oxononanoate. Pimeloyl-[acyl-carrier protein] + L-Alanine <=> 8-Amino-7-oxononanoate + Acyl-carrier protein + CO2 (R10124, EC 2.3.1.47). Catalysed by 8-amino-7-oxononanoate synthase: IM701_13800.
(2) New starting compound: Pimeloyl-CoA => 8-Amino-7-oxononanoate. Pimeloyl-CoA + L-Alanine <=> 8-Amino-7-oxononanoate + CoA + CO2 (R03210, EC 2.3.1.47). Catalysed by 8-amino-7-oxononanoate synthase: IM701_13800.
(3) 8-Amino-7-oxononanoate => 7,8-Diaminononanoate. S-Adenosyl-L-methionine + 8-Amino-7-oxononanoate <=> S-Adenosyl-4-methylthio-2-oxobutanoate + 7,8-Diaminononanoate (R03231, EC 2.6.1.62). Catalysed by adenosylmethionine---8-amino-7-oxononanoate aminotransferase: IM701_11380.
(4) 7,8-Diaminononanoate => Dethiobiotin. ATP + 7,8-Diaminononanoate + CO2 <=> ADP + Orthophosphate + Dethiobiotin (R03182, EC 6.3.3.3). Catalysed by dethiobiotin synthetase: bioD (IM701_13795).
(5) Dethiobiotin => Biotin. Dethiobiotin + Sulfur donor + 2 S-Adenosyl-L-methionine + 2 e- + 2 H+ <=> Biotin + 2 L-Methionine + 2 5'-Deoxyadenosine (R01078, EC 2.8.1.6). Catalysed by biotin synthase: bioB (IM701_13805).

Pimeloyl-ACP biosynthesis, BioC-BioH pathway, malonyl-ACP => pimeloyl-ACP (module M00572, partly present)
(1) Malonyl-[acyl-carrier protein] => Malonyl-[acp] methyl ester. Reaction R09543.
(2) Malonyl-[acp] methyl ester => 3-Ketoglutaryl-[acp] methyl ester. Malonyl-[acp] methyl ester + Malonyl-[acyl-carrier protein] <=> 3-Ketoglutaryl-[acp] methyl ester + CO2 + Acyl-carrier protein (R10115, EC 2.3.1.179). Catalysed by 3-oxoacyl-[acyl-carrier-protein] synthase II: fabF (IM701_11395).
(3) 3-Ketoglutaryl-[acp] methyl ester => 3-Hydroxyglutaryl-[acp] methyl ester. 3-Ketoglutaryl-[acp] methyl ester + NADPH + H+ <=> 3-Hydroxyglutaryl-[acp] methyl ester + NADP+ (R10116, EC 1.1.1.100). Catalysed by 3-oxoacyl-[acyl-carrier protein] reductase: IM701_05055, fabG (IM701_10245), IM701_15685, IM701_16545, IM701_20295.
(4) 3-Hydroxyglutaryl-[acp] methyl ester => Enoylglutaryl-[acp] methyl ester. 3-Hydroxyglutaryl-[acp] methyl ester <=> Enoylglutaryl-[acp] methyl ester + H2O (R10117, EC 4.2.1.59). Catalysed by 3-hydroxyacyl-[acyl-carrier-protein] dehydratase: fabZ (IM701_10505).
(5) Enoylglutaryl-[acp] methyl ester => Glutaryl-[acp] methyl ester. Enoylglutaryl-[acp] methyl ester + NADPH + H+ <=> Glutaryl-[acp] methyl ester + NADP+ (R10118, EC 1.3.1.10). Catalysed by enoyl-[acyl-carrier protein] reductase I: fabI (IM701_14855).
(6) Glutaryl-[acp] methyl ester => 3-Ketopimeloyl-[acp] methyl ester. Glutaryl-[acp] methyl ester + Malonyl-[acyl-carrier protein] <=> 3-Ketopimeloyl-[acp] methyl ester + CO2 + Acyl-carrier protein (R10119, EC 2.3.1.179). Catalysed by 3-oxoacyl-[acyl-carrier-protein] synthase II: fabF.
(7) 3-Ketopimeloyl-[acp] methyl ester => 3-Hydroxypimeloyl-[acp] methyl ester. 3-Ketopimeloyl-[acp] methyl ester + NADPH + H+ <=> 3-Hydroxypimeloyl-[acp] methyl ester + NADP+ (R10120, EC 1.1.1.100). Catalysed by 3-oxoacyl-[acyl-carrier protein] reductase: IM701_05055, fabG, IM701_15685, IM701_16545, IM701_20295.
(8) 3-Hydroxypimeloyl-[acp] methyl ester => Enoylpimeloyl-[acp] methyl ester. 3-Hydroxypimeloyl-[acp] methyl ester <=> Enoylpimeloyl-[acp] methyl ester + H2O (R10121, EC 4.2.1.59). Catalysed by 3-hydroxyacyl-[acyl-carrier-protein] dehydratase: fabZ.
(9) Enoylpimeloyl-[acp] methyl ester => Pimeloyl-[acyl-carrier protein] methyl ester. Enoylpimeloyl-[acp] methyl ester + NADPH + H+ <=> Pimeloyl-[acyl-carrier protein] methyl ester + NADP+ (R10122, EC 1.3.1.10). Catalysed by enoyl-[acyl-carrier protein] reductase I: fabI.
(10) Pimeloyl-[acyl-carrier protein] methyl ester => Pimeloyl-[acyl-carrier protein]. Reaction R09725.

Further reactions
- 8-Amino-7-(carboxyamino)nonanoate => Dethiobiotin. 8-Amino-7-(carboxyamino)nonanoate + ATP <=> Dethiobiotin + ADP + Orthophosphate (R12934, EC 6.3.3.3). Catalysed by dethiobiotin synthetase: bioD.
- Biotin => Biotinyl-5'-AMP. ATP + Biotin <=> Diphosphate + Biotinyl-5'-AMP (R01074, EC 6.3.4.15). Catalysed by BirA family transcriptional regulator, biotin operon repressor / biotin---[acetyl-CoA-carboxylase] ligase: IM701_06010.
- Biotinyl-5'-AMP => Holo-[carboxylase]. Biotinyl-5'-AMP + Apo-[carboxylase] <=> AMP + Holo-[carboxylase] (R05145, EC 6.3.4.15). Catalysed by BirA family transcriptional regulator, biotin operon repressor / biotin---[acetyl-CoA-carboxylase] ligase: IM701_06010.

Modules complete in this genome
- Biotin biosynthesis, pimeloyl-ACP/CoA => biotin (M00123)
